# Metabolic pathways - Fundicoccus culcitae (part 2 of 5)
KEGG pathway fct01100
Organism: Fundicoccus culcitae (Prokaryotes > Bacteria > Bacilli > Fundicoccus)
Projected from a reference pathway through KEGG orthologs, so not all of it need apply to this organism.

## Fatty acid biosynthesis, initiation (module M00082, complete in this genome)
4) Acetyl-[acyl-carrier protein] + Malonyl-[acyl-carrier protein] <=> Acetoacetyl-[acp]. Reaction R04355 (fabF), as in step 1 of module M00083.
Alternative to steps 3-4: Acetyl-CoA + Malonyl-[acyl-carrier protein] <=> Acetoacetyl-[acp]. Acetyl-CoA + Malonyl-[acyl-carrier protein] <=> Acetoacetyl-[acp] + CoA + CO2 (R10707, EC 2.3.1.180). Catalysed by 3-oxoacyl-[acyl-carrier-protein] synthase III: NRE15_00915, NRE15_04880.

## Glycogen biosynthesis, glucose-1P => glycogen/starch (module M00854, complete in this genome)
1) D-Glucose 1-phosphate <=> UDP-glucose. UTP + D-Glucose 1-phosphate <=> Diphosphate + UDP-glucose (R00289, EC 2.7.7.9). Catalysed by UTP--glucose-1-phosphate uridylyltransferase: NRE15_07350, galU (NRE15_13290).
2) UDP-glucose <=> Amylose. Reaction R00292. No gene is listed for this step.
3) From the substrate of step 1: D-Glucose 1-phosphate <=> ADP-glucose. ATP + D-Glucose 1-phosphate <=> Diphosphate + ADP-glucose (R00948, EC 2.7.7.27). Catalysed by glucose-1-phosphate adenylyltransferase: NRE15_13770, glgD (NRE15_13775).
4) ADP-glucose <=> Amylose. ADP-glucose + Amylose <=> ADP + Amylose (R02421, EC 2.4.1.21). Catalysed by starch synthase: glgA (NRE15_13780).
5) Amylose <=> Starch (R02110, EC 2.4.1.18). Catalysed by 1,4-alpha-glucan branching enzyme: glgB (NRE15_13765).

## UDP-L-FucNAc biosynthesis, UDP-GlcNAc => UDP-L-FucNAc (module M00923, complete in this genome)
1) UDP-N-acetyl-alpha-D-glucosamine <=> UDP-2-acetamido-2,6-dideoxy-beta-L-arabino-hexos-4-ulose. UDP-N-acetyl-alpha-D-glucosamine <=> UDP-2-acetamido-2,6-dideoxy-beta-L-arabino-hexos-4-ulose + H2O (R09697, EC 4.2.1.115). Catalysed by UDP-N-acetylglucosamine 4,6-dehydratase: NRE15_06270.
2) UDP-2-acetamido-2,6-dideoxy-beta-L-arabino-hexos-4-ulose <=> UDP-2-acetamido-2,6-dideoxy-beta-L-lyxo-4-hexulose (R12553, EC 1.1.1.367). Catalysed by UDP-2-acetamido-2,6-beta-L-arabino-hexul-4-ose reductase: NRE15_06265.
3) UDP-2-acetamido-2,6-dideoxy-beta-L-lyxo-4-hexulose <=> UDP-2-acetamido-2,6-dideoxy-beta-L-talose. UDP-2-acetamido-2,6-dideoxy-beta-L-lyxo-4-hexulose + NADPH + H+ <=> UDP-2-acetamido-2,6-dideoxy-beta-L-talose + NADP+ (R12552, EC 1.1.1.367). Catalysed by UDP-2-acetamido-2,6-beta-L-arabino-hexul-4-ose reductase: NRE15_06265.
4) UDP-2-acetamido-2,6-dideoxy-beta-L-talose <=> UDP-N-acetyl-beta-L-fucosamine (R10676, EC 5.1.3.28). Catalysed by UDP-N-acetyl-L-fucosamine synthase: wecB (NRE15_06260).

## Thiamine salvage pathway, HMP/HET => TMP (module M00899, complete in this genome)
1) 5-(2-Hydroxyethyl)-4-methylthiazole <=> 4-Methyl-5-(2-phosphooxyethyl)thiazole. ATP + 5-(2-Hydroxyethyl)-4-methylthiazole <=> ADP + 4-Methyl-5-(2-phosphooxyethyl)thiazole (R04448, EC 2.7.1.50). Catalysed by hydroxyethylthiazole kinase: NRE15_03790.
2) New starting compound: 4-Amino-5-hydroxymethyl-2-methylpyrimidine <=> 4-Amino-2-methyl-5-(phosphooxymethyl)pyrimidine. ATP + 4-Amino-5-hydroxymethyl-2-methylpyrimidine <=> ADP + 4-Amino-2-methyl-5-(phosphooxymethyl)pyrimidine (R03471, EC 2.7.1.49). Catalysed by hydroxymethylpyrimidine/phosphomethylpyrimidine kinase: thiD (NRE15_03780).
3) 4-Amino-2-methyl-5-(phosphooxymethyl)pyrimidine <=> 4-Amino-5-hydroxymethyl-2-methylpyrimidine diphosphate. ATP + 4-Amino-2-methyl-5-(phosphooxymethyl)pyrimidine <=> ADP + 4-Amino-5-hydroxymethyl-2-methylpyrimidine diphosphate (R04509, EC 2.7.4.7). Catalysed by hydroxymethylpyrimidine/phosphomethylpyrimidine kinase: thiD.
4) 4-Amino-5-hydroxymethyl-2-methylpyrimidine diphosphate + 4-Methyl-5-(2-phosphooxyethyl)thiazole <=> Thiamin monophosphate. 4-Amino-5-hydroxymethyl-2-methylpyrimidine diphosphate + 4-Methyl-5-(2-phosphooxyethyl)thiazole <=> Diphosphate + Thiamin monophosphate (R03223, EC 2.5.1.3). Catalysed by thiamine-phosphate pyrophosphorylase: NRE15_03785.

## UDP-GalNAcA biosynthesis, UDP-GlcNAc => UDP-GalNAcA (module M01036, complete in this genome)
1) UDP-N-acetyl-alpha-D-glucosamine <=> UDP-N-acetyl-2-amino-2-deoxy-D-glucuronate. UDP-N-acetyl-alpha-D-glucosamine + 2 NAD+ + H2O <=> UDP-N-acetyl-2-amino-2-deoxy-D-glucuronate + 2 NADH + 2 H+ (R00421, EC 1.1.1.136). Catalysed by UDP-N-acetyl-D-glucosamine/UDP-N-acetyl-D-galactosamine dehydrogenase: NRE15_05755.
2) UDP-N-acetyl-2-amino-2-deoxy-D-glucuronate <=> UDP-N-acetyl-D-galactosaminuronic acid (R08706, EC 5.1.3.45). Catalysed by UDP-N-acetylglucosamine/UDP-N-acetyl-alpha-D-glucosaminouronate 4-epimerase: NRE15_05750.
3) From the substrate of step 1: UDP-N-acetyl-alpha-D-glucosamine <=> UDP-N-acetyl-D-galactosamine (R00418, EC 5.1.3.7). Catalysed by UDP-N-acetylglucosamine/UDP-N-acetyl-alpha-D-glucosaminouronate 4-epimerase: NRE15_05750.
4) UDP-N-acetyl-D-galactosamine <=> UDP-N-acetyl-D-galactosaminuronic acid. UDP-N-acetyl-D-galactosamine + 2 NAD+ + H2O <=> UDP-N-acetyl-D-galactosaminuronic acid + 2 NADH + 2 H+ (R06894, EC 1.1.1.-). Catalysed by UDP-N-acetyl-D-glucosamine/UDP-N-acetyl-D-galactosamine dehydrogenase: NRE15_05755.

## C10-C20 isoprenoid biosynthesis, bacteria (module M00364, complete in this genome)
1) Dimethylallyl diphosphate + Isopentenyl diphosphate <=> Geranyl diphosphate. Dimethylallyl diphosphate + Isopentenyl diphosphate <=> Diphosphate + Geranyl diphosphate (R01658, EC 2.5.1.1). Catalysed by geranylgeranyl diphosphate synthase, type II: NRE15_00865.
2) Geranyl diphosphate + Isopentenyl diphosphate <=> trans,trans-Farnesyl diphosphate. Geranyl diphosphate + Isopentenyl diphosphate <=> Diphosphate + trans,trans-Farnesyl diphosphate (R02003, EC 2.5.1.10). Catalysed by geranylgeranyl diphosphate synthase, type II: NRE15_00865.
3) trans,trans-Farnesyl diphosphate + Isopentenyl diphosphate <=> Geranylgeranyl diphosphate. trans,trans-Farnesyl diphosphate + Isopentenyl diphosphate <=> Diphosphate + Geranylgeranyl diphosphate (R02061, EC 2.5.1.29). Catalysed by geranylgeranyl diphosphate synthase, type II: NRE15_00865.

## Proline biosynthesis, glutamate => proline (module M00015, complete in this genome)
1) L-Glutamate <=> L-Glutamyl 5-phosphate. ATP + L-Glutamate <=> ADP + L-Glutamyl 5-phosphate (R00239, EC 2.7.2.11). Catalysed by glutamate 5-kinase: proB (NRE15_09095).
2) L-Glutamyl 5-phosphate <=> L-Glutamate 5-semialdehyde. L-Glutamate 5-semialdehyde + Orthophosphate + NADP+ <=> L-Glutamyl 5-phosphate + NADPH + H+ (R03313, EC 1.2.1.41). Catalysed by glutamate-5-semialdehyde dehydrogenase: NRE15_09100.
3) L-Glutamate 5-semialdehyde <=> (S)-1-Pyrroline-5-carboxylate. L-Glutamate 5-semialdehyde <=> (S)-1-Pyrroline-5-carboxylate + H2O (R03314). Non-enzymatic.
4) (S)-1-Pyrroline-5-carboxylate <=> L-Proline. L-Proline + NADP+ <=> (S)-1-Pyrroline-5-carboxylate + NADPH + H+ (R01251, EC 1.5.1.2). Catalysed by pyrroline-5-carboxylate reductase: proC (NRE15_03805), proC (NRE15_03850).

## UDP-Glc biosynthesis, Glc => UDP-Glc (module M00549, complete in this genome)
1) alpha-D-Glucose <=> alpha-D-Glucose 6-phosphate. ATP + alpha-D-Glucose <=> ADP + alpha-D-Glucose 6-phosphate (R01786, EC 2.7.1.2). Catalysed by glucokinase: NRE15_02710, NRE15_09380, NRE15_13130.
2) alpha-D-Glucose 6-phosphate <=> D-Glucose 1-phosphate. D-Glucose 1-phosphate <=> alpha-D-Glucose 6-phosphate (R00959, EC 5.4.2.2). Catalysed by phosphoglucomutase: NRE15_05635, NRE15_08295.
3) D-Glucose 1-phosphate <=> UDP-glucose. Reaction R00289 (NRE15_07350, galU), as in step 1 of module M00854.

## Phosphatidylethanolamine (PE) biosynthesis, PA => PS => PE (module M00093, complete in this genome)
1) Phosphatidate <=> CDP-diacylglycerol. CTP + Phosphatidate <=> Diphosphate + CDP-diacylglycerol (R01799, EC 2.7.7.41). Catalysed by phosphatidate cytidylyltransferase: NRE15_03015.
2) CDP-diacylglycerol <=> Phosphatidylserine. CDP-diacylglycerol + L-Serine <=> CMP + Phosphatidylserine (R01800, EC 2.7.8.8). Catalysed by CDP-diacylglycerol---serine O-phosphatidyltransferase: NRE15_01140, NRE15_03100.
3) Phosphatidylserine <=> Phosphatidylethanolamine. Phosphatidylserine <=> Phosphatidylethanolamine + CO2 (R02055, EC 4.1.1.65). Catalysed by phosphatidylserine decarboxylase: NRE15_03105.

## Cysteine biosynthesis, serine => cysteine (module M00021, complete in this genome)
1) L-Serine <=> O-Acetyl-L-serine. L-Serine + Acetyl-CoA <=> O-Acetyl-L-serine + CoA (R00586, EC 2.3.1.30). Catalysed by serine O-acetyltransferase: NRE15_10815.
2) O-Acetyl-L-serine + Hydrogen sulfide <=> L-Cysteine. O-Acetyl-L-serine + Hydrogen sulfide <=> L-Cysteine + Acetate (R00897, EC 2.5.1.47). Catalysed by cysteine synthase: cysK (NRE15_10810).

## Phosphate acetyltransferase-acetate kinase pathway, acetyl-CoA => acetate (module M00579, complete in this genome)
1) Acetyl-CoA <=> Acetyl phosphate. Acetyl-CoA + Orthophosphate <=> CoA + Acetyl phosphate (R00230, EC 2.3.1.8). Catalysed by phosphate acetyltransferase: pta (NRE15_07720).
2) Acetyl phosphate <=> Acetate. ATP + Acetate <=> ADP + Acetyl phosphate (R00315, EC 2.7.2.1). Catalysed by acetate kinase: NRE15_00675.

## Glycogen degradation, glycogen => glucose-6P (module M00855, complete in this genome)
1) Starch <=> D-Glucose 1-phosphate. Starch + Orthophosphate <=> Amylose + D-Glucose 1-phosphate (R02111, EC 2.4.1.1). Catalysed by glycogen phosphorylase: glgP (NRE15_13725), NRE15_13785; 4-alpha-glucanotransferase: malQ (NRE15_13730); pullulanase: pulA (NRE15_13435).
2) D-Glucose 1-phosphate <=> D-Glucose 6-phosphate (R08639, EC 5.4.2.2). Catalysed by phosphoglucomutase: NRE15_05635, NRE15_08295.

## Pentose phosphate pathway (Pentose phosphate cycle) (module M00004, partly present)
1) beta-D-Glucose 6-phosphate <=> D-Glucono-1,5-lactone 6-phosphate. Reaction R02736 (zwf), as in step 1 of module M00006. Alternatively: Reaction R10907 (zwf), as in step 1 of module M00006.
2) D-Glucono-1,5-lactone 6-phosphate <=> 6-Phospho-D-gluconate. Reaction R02035 (NRE15_13970), as in step 2 of module M00006.
3) 6-Phospho-D-gluconate <=> D-Ribulose 5-phosphate. Reaction R01528 (gnd, gndA), as in step 3 of module M00006. Alternatively: Reaction R10221 (gnd, gndA), as in step 3 of module M00006.
4) D-Ribulose 5-phosphate <=> D-Xylulose 5-phosphate (R01529, EC 5.1.3.1). Catalysed by ribulose-phosphate 3-epimerase: rpe (NRE15_14575).
5) From the product of step 3: D-Ribulose 5-phosphate <=> D-Ribose 5-phosphate. D-Ribose 5-phosphate <=> D-Ribulose 5-phosphate (R01056, EC 5.3.1.6). Catalysed by ribose 5-phosphate isomerase A: rpiA (NRE15_07650).
6) D-Ribose 5-phosphate + D-Xylulose 5-phosphate <=> Sedoheptulose 7-phosphate + D-Glyceraldehyde 3-phosphate. Sedoheptulose 7-phosphate + D-Glyceraldehyde 3-phosphate <=> D-Ribose 5-phosphate + D-Xylulose 5-phosphate (R01641, EC 2.2.1.1). Catalysed by transketolase: tkt (NRE15_08610).
7) Sedoheptulose 7-phosphate + D-Glyceraldehyde 3-phosphate <=> D-Erythrose 4-phosphate + D-Fructose 6-phosphate. Reaction R08575. No gene is listed for this step.
8) D-Erythrose 4-phosphate + D-Xylulose 5-phosphate <=> D-Fructose 6-phosphate + D-Glyceraldehyde 3-phosphate. D-Fructose 6-phosphate + D-Glyceraldehyde 3-phosphate <=> D-Erythrose 4-phosphate + D-Xylulose 5-phosphate (R01067, EC 2.2.1.1). Catalysed by transketolase: tkt.
9) D-Fructose 6-phosphate <=> alpha-D-Glucose 6-phosphate. alpha-D-Glucose 6-phosphate <=> D-Fructose 6-phosphate (R13199, EC 5.3.1.9). Catalysed by glucose-6-phosphate isomerase: NRE15_01190.
10) alpha-D-Glucose 6-phosphate <=> beta-D-Glucose 6-phosphate (R02739, EC 5.3.1.9). Catalysed by glucose-6-phosphate isomerase: NRE15_01190.

## Cobalamin biosynthesis, cobyrinate a,c-diamide => cobalamin (module M00122, partly present)
1) Cob(II)yrinate a,c diamide <=> Adenosyl cobyrinate a,c diamide. 2 ATP + 2 Cob(II)yrinate a,c diamide + [Reduced NADPH---hemoprotein reductase] <=> 2 Triphosphate + 2 Adenosyl cobyrinate a,c diamide + [Oxidized NADPH---hemoprotein reductase] (R12184, EC 2.5.1.17). Catalysed by cob(I)alamin adenosyltransferase: NRE15_10470, NRE15_11465.
2) Adenosyl cobyrinate a,c diamide <=> Adenosyl cobyrinate hexaamide. Adenosyl cobyrinate a,c diamide + 4 L-Glutamine + 4 ATP + 4 H2O <=> Adenosyl cobyrinate hexaamide + 4 L-Glutamate + 4 Orthophosphate + 4 ADP (R05225, EC 6.3.5.10). Catalysed by adenosylcobyric acid synthase: NRE15_10600.
3) Adenosyl cobyrinate hexaamide <=> Adenosyl cobinamide. ATP + Adenosyl cobyrinate hexaamide + (R)-1-Aminopropan-2-ol <=> ADP + Orthophosphate + Adenosyl cobinamide (R07302, EC 6.3.1.10). Catalysed by adenosylcobinamide-phosphate synthase: cbiB (NRE15_10595).
4) Adenosyl cobinamide <=> Adenosyl cobinamide phosphate. Adenosyl cobinamide + ATP <=> Adenosyl cobinamide phosphate + ADP (R05221, EC 2.7.1.156). Catalysed by adenosylcobinamide kinase / adenosylcobinamide-phosphate guanylyltransferase: cobU (NRE15_10610). Alternatively: Adenosyl cobinamide + GTP <=> Adenosyl cobinamide phosphate + GDP (R06558, EC 2.7.1.156). Catalysed by adenosylcobinamide kinase / adenosylcobinamide-phosphate guanylyltransferase: cobU.
Alternative to steps 3-4: Adenosyl cobyrinate hexaamide <=> Adenosyl cobinamide phosphate. Adenosyl cobyrinate hexaamide + D-1-Aminopropan-2-ol O-phosphate + ATP <=> Adenosyl cobinamide phosphate + ADP + Orthophosphate (R06529, EC 6.3.1.10). Catalysed by adenosylcobinamide-phosphate synthase: cbiB.
5) Adenosyl cobinamide phosphate <=> Adenosine-GDP-cobinamide. Adenosyl cobinamide phosphate + GTP <=> Adenosine-GDP-cobinamide + Diphosphate (R05222, EC 2.7.7.62). Catalysed by adenosylcobinamide kinase / adenosylcobinamide-phosphate guanylyltransferase: cobU.
6) New starting compound: Dimethylbenzimidazole <=> N1-(5-Phospho-alpha-D-ribosyl)-5,6-dimethylbenzimidazole. Reaction R04148. No gene is listed for this step.
7) N1-(5-Phospho-alpha-D-ribosyl)-5,6-dimethylbenzimidazole <=> alpha-Ribazole. N1-(5-Phospho-alpha-D-ribosyl)-5,6-dimethylbenzimidazole + H2O <=> alpha-Ribazole + Orthophosphate (R04594, EC 3.1.3.73). Catalysed by alpha-ribazole phosphatase: NRE15_10565.
8) Adenosine-GDP-cobinamide + alpha-Ribazole <=> Cobamide coenzyme. Cobamide coenzyme + GMP <=> Adenosine-GDP-cobinamide + alpha-Ribazole (R05223, EC 2.7.8.26). Catalysed by adenosylcobinamide-GDP ribazoletransferase: NRE15_10615.

## Gluconeogenesis, oxaloacetate => fructose-6P (module M00003, partly present)
1) Oxaloacetate <=> Phosphoenolpyruvate. ATP + Oxaloacetate <=> ADP + Phosphoenolpyruvate + CO2 (R00341, EC 4.1.1.49). Catalysed by phosphoenolpyruvate carboxykinase (ATP): NRE15_13115.
2) Phosphoenolpyruvate <=> 2-Phospho-D-glycerate. Reaction R00658 (eno), as in step 5 of module M00002.
3) 2-Phospho-D-glycerate <=> 3-Phospho-D-glycerate. Reaction R01518 (gpmI), as in step 4 of module M00002.
4) 3-Phospho-D-glycerate <=> 3-Phospho-D-glyceroyl phosphate. Reaction R01512 (NRE15_00630), as in step 3 of module M00002.
5) 3-Phospho-D-glyceroyl phosphate <=> D-Glyceraldehyde 3-phosphate. Reaction R01061 (gap), as in step 2 of module M00002.
6) D-Glyceraldehyde 3-phosphate <=> Glycerone phosphate. Reaction R01015 (tpiA), as in step 1 of module M00002.
7) Glycerone phosphate + D-Glyceraldehyde 3-phosphate <=> D-Fructose 1,6-bisphosphate. Reaction R01068. No gene is listed for this step.
8) D-Fructose 1,6-bisphosphate <=> D-Fructose 6-phosphate. D-Fructose 1,6-bisphosphate + H2O <=> D-Fructose 6-phosphate + Orthophosphate (R00762, EC 3.1.3.11). Catalysed by fructose-1,6-bisphosphatase III: NRE15_08880.

## Methionine biosynthesis, aspartate => homoserine => methionine (module M00017, partly present)
1) L-Aspartate <=> 4-Phospho-L-aspartate. Reaction R00480 (NRE15_06835), as in step 1 of module M00527.
2) 4-Phospho-L-aspartate <=> L-Aspartate 4-semialdehyde. Reaction R02291 (NRE15_14385), as in step 2 of module M00527.
3) L-Aspartate 4-semialdehyde <=> L-Homoserine. Reaction R01773 (NRE15_04160, NRE15_04745), as in step 3 of module M00018. Alternatively: Reaction R01775 (NRE15_04160, NRE15_04745), as in step 3 of module M00018.
4) L-Homoserine <=> O-Succinyl-L-homoserine. Reaction R01777. No gene is listed for this step.
5) O-Succinyl-L-homoserine <=> L-Cystathionine. Reaction R03260. No gene is listed for this step.
6) From the product of step 3: L-Homoserine <=> O-Phospho-L-homoserine. Reaction R01771 (thrB), as in step 4 of module M00018.
7) O-Phospho-L-homoserine <=> L-Cystathionine. Reaction R13363. No gene is listed for this step.
8) L-Cystathionine <=> L-Homocysteine. L-Cystathionine + H2O <=> L-Homocysteine + Ammonia + Pyruvate (R01286, EC 4.4.1.13). Catalysed by cysteine-S-conjugate beta-lyase: NRE15_03130, NRE15_03650, NRE15_12985, NRE15_14430.
9) L-Homocysteine <=> L-Methionine. 5-Methyltetrahydropteroyltri-L-glutamate + L-Homocysteine <=> Tetrahydropteroyltri-L-glutamate + L-Methionine (R04405, EC 2.1.1.14). Catalysed by 5-methyltetrahydropteroyltriglutamate--homocysteine methyltransferase: NRE15_03925.

## C5 isoprenoid biosynthesis, mevalonate pathway (module M00095, partly present)
1) Acetyl-CoA <=> Acetoacetyl-CoA. 2 Acetyl-CoA <=> CoA + Acetoacetyl-CoA (R00238, EC 2.3.1.9). Catalysed by acetyl-CoA C-acetyltransferase: NRE15_03395, NRE15_04830, NRE15_05430, NRE15_05445, NRE15_10990, NRE15_12110.
2) Acetoacetyl-CoA + Acetyl-CoA <=> (S)-3-Hydroxy-3-methylglutaryl-CoA. (S)-3-Hydroxy-3-methylglutaryl-CoA + CoA <=> Acetyl-CoA + H2O + Acetoacetyl-CoA (R01978, EC 2.3.3.10). Catalysed by hydroxymethylglutaryl-CoA synthase: NRE15_14040.
3) (S)-3-Hydroxy-3-methylglutaryl-CoA <=> (R)-Mevalonate. Reaction R02082. No gene is listed for this step.
4) (R)-Mevalonate <=> (R)-5-Phosphomevalonate. ATP + (R)-Mevalonate <=> ADP + (R)-5-Phosphomevalonate (R02245, EC 2.7.1.36). Catalysed by mevalonate kinase: mvk (NRE15_07610).
5) (R)-5-Phosphomevalonate <=> (R)-5-Diphosphomevalonate. ATP + (R)-5-Phosphomevalonate <=> ADP + (R)-5-Diphosphomevalonate (R03245, EC 2.7.4.2). Catalysed by phosphomevalonate kinase: NRE15_07620.
6) (R)-5-Diphosphomevalonate <=> Isopentenyl diphosphate. ATP + (R)-5-Diphosphomevalonate <=> ADP + Orthophosphate + Isopentenyl diphosphate + CO2 (R01121, EC 4.1.1.33). Catalysed by diphosphomevalonate decarboxylase: mvaD (NRE15_07615).
7) Isopentenyl diphosphate <=> Dimethylallyl diphosphate (R01123, EC 5.3.3.2). Catalysed by isopentenyl-diphosphate Delta-isomerase: fni (NRE15_07625).

## Pimeloyl-ACP biosynthesis, BioC-BioH pathway, malonyl-ACP => pimeloyl-ACP (module M00572, partly present)
1) Malonyl-[acyl-carrier protein] <=> Malonyl-[acp] methyl ester. Reaction R09543. No gene is listed for this step.
2) Malonyl-[acp] methyl ester <=> 3-Ketoglutaryl-[acp] methyl ester. Malonyl-[acp] methyl ester + Malonyl-[acyl-carrier protein] <=> 3-Ketoglutaryl-[acp] methyl ester + CO2 + Acyl-carrier protein (R10115, EC 2.3.1.179). Catalysed by 3-oxoacyl-[acyl-carrier-protein] synthase II: fabF.
3) 3-Ketoglutaryl-[acp] methyl ester <=> 3-Hydroxyglutaryl-[acp] methyl ester. 3-Ketoglutaryl-[acp] methyl ester + NADPH + H+ <=> 3-Hydroxyglutaryl-[acp] methyl ester + NADP+ (R10116, EC 1.1.1.100). Catalysed by 3-oxoacyl-[acyl-carrier protein] reductase: fabG, NRE15_04835, NRE15_07460.
4) 3-Hydroxyglutaryl-[acp] methyl ester <=> Enoylglutaryl-[acp] methyl ester. 3-Hydroxyglutaryl-[acp] methyl ester <=> Enoylglutaryl-[acp] methyl ester + H2O (R10117, EC 4.2.1.59). Catalysed by 3-hydroxyacyl-[acyl-carrier-protein] dehydratase: fabZ.
5) Enoylglutaryl-[acp] methyl ester <=> Glutaryl-[acp] methyl ester. Reaction R10118. No gene is listed for this step.
6) Glutaryl-[acp] methyl ester <=> 3-Ketopimeloyl-[acp] methyl ester. Glutaryl-[acp] methyl ester + Malonyl-[acyl-carrier protein] <=> 3-Ketopimeloyl-[acp] methyl ester + CO2 + Acyl-carrier protein (R10119, EC 2.3.1.179). Catalysed by 3-oxoacyl-[acyl-carrier-protein] synthase II: fabF.
7) 3-Ketopimeloyl-[acp] methyl ester <=> 3-Hydroxypimeloyl-[acp] methyl ester. 3-Ketopimeloyl-[acp] methyl ester + NADPH + H+ <=> 3-Hydroxypimeloyl-[acp] methyl ester + NADP+ (R10120, EC 1.1.1.100). Catalysed by 3-oxoacyl-[acyl-carrier protein] reductase: fabG, NRE15_04835, NRE15_07460.
8) 3-Hydroxypimeloyl-[acp] methyl ester <=> Enoylpimeloyl-[acp] methyl ester. 3-Hydroxypimeloyl-[acp] methyl ester <=> Enoylpimeloyl-[acp] methyl ester + H2O (R10121, EC 4.2.1.59). Catalysed by 3-hydroxyacyl-[acyl-carrier-protein] dehydratase: fabZ.
9) Enoylpimeloyl-[acp] methyl ester <=> Pimeloyl-[acyl-carrier protein] methyl ester. Reaction R10122. No gene is listed for this step.
10) Pimeloyl-[acyl-carrier protein] methyl ester <=> Pimeloyl-[acyl-carrier protein]. Reaction R09725. No gene is listed for this step.

## Glucuronate degradation, glucuronate => pyruvate + glyceraldehyde-3P (module M00061, partly present)
1) D-Glucuronate <=> D-Fructuronate (R01482, EC 5.3.1.12). Catalysed by glucuronate isomerase: uxaC (NRE15_13095).
2) D-Fructuronate <=> D-Mannonate. Reaction R02454. No gene is listed for this step.
3) D-Mannonate <=> 2-Dehydro-3-deoxy-D-gluconate. D-Mannonate <=> 2-Dehydro-3-deoxy-D-gluconate + H2O (R05606, EC 4.2.1.8). Catalysed by mannonate dehydratase: uxuA (NRE15_13100).
4) 2-Dehydro-3-deoxy-D-gluconate <=> 2-Dehydro-3-deoxy-6-phospho-D-gluconate. ATP + 2-Dehydro-3-deoxy-D-gluconate <=> ADP + 2-Dehydro-3-deoxy-6-phospho-D-gluconate (R01541, EC 2.7.1.45). Catalysed by 2-dehydro-3-deoxygluconokinase: NRE15_01805.
5) 2-Dehydro-3-deoxy-6-phospho-D-gluconate <=> Pyruvate + D-Glyceraldehyde 3-phosphate. 2-Dehydro-3-deoxy-6-phospho-D-gluconate <=> D-Glyceraldehyde 3-phosphate + Pyruvate (R05605, EC 4.1.2.14). Catalysed by 2-dehydro-3-deoxyphosphogluconate aldolase / (4S)-4-hydroxy-2-oxoglutarate aldolase: eda (NRE15_13090).

## Adenine ribonucleotide degradation, AMP => Urate (module M00958, partly present)
1) AMP <=> IMP. Reaction R00181. No gene is listed for this step.
2) IMP <=> Inosine. IMP + H2O <=> Inosine + Orthophosphate (R01126, EC 3.1.3.5). Catalysed by 5'/3'-nucleotidase: surE (NRE15_10775).
3) From the substrate of step 1: AMP <=> Adenosine. AMP + H2O <=> Adenosine + Orthophosphate (R00183, EC 3.1.3.5). Catalysed by 5'/3'-nucleotidase: surE.
4) Adenosine <=> Inosine. Adenosine + H2O <=> Inosine + Ammonia (R01560, EC 3.5.4.4). Catalysed by purine-nucleoside/S-methyl-5'-thioadenosine phosphorylase / adenosine deaminase: pgeF (NRE15_07295).
5) Inosine <=> Hypoxanthine. Inosine + Orthophosphate <=> Hypoxanthine + alpha-D-Ribose 1-phosphate (R01863, EC 2.4.2.1). Catalysed by purine-nucleoside phosphorylase: NRE15_02550; purine-nucleoside phosphorylase: deoD (NRE15_01885); purine-nucleoside/S-methyl-5'-thioadenosine phosphorylase / adenosine deaminase: pgeF.
6) Hypoxanthine <=> Xanthine. Reaction R01768 or R01769. No gene is listed for this step.
7) Xanthine <=> Urate. Reaction R02103 or R02107. No gene is listed for this step.

## Cysteine biosynthesis, methionine => cysteine (module M00609, partly present)
1) L-Methionine <=> S-Adenosyl-L-methionine. Orthophosphate + Diphosphate + S-Adenosyl-L-methionine <=> ATP + L-Methionine + H2O (R00177, EC 2.5.1.6). Catalysed by S-adenosylmethionine synthetase: metK (NRE15_01665), metK (NRE15_04335).
2) S-Adenosyl-L-methionine <=> S-Adenosyl-L-homocysteine. Reaction R10404. No gene is listed for this step.
3) S-Adenosyl-L-homocysteine <=> S-Ribosyl-L-homocysteine. S-Adenosyl-L-homocysteine + H2O <=> S-Ribosyl-L-homocysteine + Adenine (R00194, EC 3.2.2.9). Catalysed by adenosylhomocysteine nucleosidase: NRE15_14225.
4) S-Ribosyl-L-homocysteine <=> L-Homocysteine. S-Ribosyl-L-homocysteine <=> (S)-4,5-Dihydroxypentane-2,3-dione + L-Homocysteine (R01291, EC 4.4.1.21). Catalysed by S-ribosylhomocysteine lyase: NRE15_13710.
5) L-Homocysteine <=> L-Cystathionine. Reaction R10305. No gene is listed for this step.
6) L-Cystathionine <=> L-Cysteine. Reaction R01001. No gene is listed for this step.

## Serine biosynthesis, glycerate-3P => serine (module M00020, partly present)
1) 3-Phospho-D-glycerate <=> 3-Phosphonooxypyruvate. 3-Phospho-D-glycerate + NAD+ <=> 3-Phosphonooxypyruvate + NADH + H+ (R01513, EC 1.1.1.95). Catalysed by D-3-phosphoglycerate dehydrogenase / 2-oxoglutarate reductase: NRE15_12715.
2) 3-Phosphonooxypyruvate <=> O-Phospho-L-serine. O-Phospho-L-serine + 2-Oxoglutarate <=> 3-Phosphonooxypyruvate + L-Glutamate (R04173, EC 2.6.1.52). Catalysed by phosphoserine aminotransferase: serC (NRE15_12710).
3) O-Phospho-L-serine <=> L-Serine. Reaction R00582. No gene is listed for this step.

## Glutathione biosynthesis, glutamate => glutathione (module M00118, partly present)
1) L-Glutamate <=> gamma-L-Glutamyl-L-cysteine. ATP + L-Glutamate + L-Cysteine <=> ADP + Orthophosphate + gamma-L-Glutamyl-L-cysteine (R00894, EC 6.3.2.2). Catalysed by glutamate---cysteine ligase: gshAB (NRE15_12550).
2) gamma-L-Glutamyl-L-cysteine <=> Glutathione. ATP + gamma-L-Glutamyl-L-cysteine + Glycine <=> ADP + Orthophosphate + Glutathione (R00497, EC 6.3.2.3). Catalysed by glutamate---cysteine ligase / glutathione synthase: gshAB.

## Guanine ribonucleotide degradation, GMP => Urate (module M00959, partly present)
1) GMP <=> Guanosine. GMP + H2O <=> Guanosine + Orthophosphate (R01227, EC 3.1.3.5). Catalysed by 5'/3'-nucleotidase: surE.
2) Guanosine <=> Guanine. Guanosine + Orthophosphate <=> Guanine + alpha-D-Ribose 1-phosphate (R02147, EC 2.4.2.1). Catalysed by purine-nucleoside phosphorylase: NRE15_02550; purine-nucleoside phosphorylase: deoD; purine-nucleoside/S-methyl-5'-thioadenosine phosphorylase / adenosine deaminase: pgeF.
3) Guanine <=> Xanthine. Reaction R01676. No gene is listed for this step.
4) Xanthine <=> Urate. Reaction R02103 or R02107. No gene is listed for this step.

## GDP-Man biosynthesis, Fru-6P => GDP-Man (module M01000, partly present)
1) D-Fructose 6-phosphate <=> D-Mannose 6-phosphate. D-Mannose 6-phosphate <=> D-Fructose 6-phosphate (R00772, EC 5.3.1.8). Catalysed by mannose-6-phosphate isomerase: manA (NRE15_07260), manA (NRE15_08840).
2) D-Mannose 6-phosphate <=> D-Mannose 1-phosphate (R01818, EC 5.4.2.8). Catalysed by phosphomannomutase: NRE15_05335.
3) D-Mannose 1-phosphate <=> GDP-mannose. Reaction R00885. No gene is listed for this step.

## Further reactions
Palmitoyl-CoA <=> trans-Hexadec-2-enoyl-CoA. Palmitoyl-CoA + FAD <=> trans-Hexadec-2-enoyl-CoA + FADH2 (R01279, EC 1.3.8.7). Catalysed by acyl-CoA dehydrogenase: NRE15_03405, NRE15_10995.
Tetradecanoyl-CoA <=> trans-Tetradec-2-enoyl-CoA. Tetradecanoyl-CoA + FAD <=> trans-Tetradec-2-enoyl-CoA + FADH2 (R03990, EC 1.3.8.7). Catalysed by acyl-CoA dehydrogenase: NRE15_03405, NRE15_10995.
Lauroyl-CoA <=> 2-trans-Dodecenoyl-CoA. Lauroyl-CoA + FAD <=> 2-trans-Dodecenoyl-CoA + FADH2 (R03857, EC 1.3.8.7). Catalysed by acyl-CoA dehydrogenase: NRE15_03405, NRE15_10995.
Decanoyl-CoA <=> trans-Dec-2-enoyl-CoA. Decanoyl-CoA + FAD <=> trans-Dec-2-enoyl-CoA + FADH2 (R04754, EC 1.3.8.7). Catalysed by acyl-CoA dehydrogenase: NRE15_03405, NRE15_10995.
Octanoyl-CoA <=> trans-Oct-2-enoyl-CoA. Octanoyl-CoA + FAD <=> trans-Oct-2-enoyl-CoA + FADH2 (R03777, EC 1.3.8.7). Catalysed by acyl-CoA dehydrogenase: NRE15_03405, NRE15_10995.
Hexanoyl-CoA <=> trans-Hex-2-enoyl-CoA. Hexanoyl-CoA + FAD <=> trans-Hex-2-enoyl-CoA + FADH2 (R04751, EC 1.3.8.7). Catalysed by acyl-CoA dehydrogenase: NRE15_03405, NRE15_10995.
3-Oxohexanoyl-CoA <=> Butanoyl-CoA + Acetyl-CoA. Acetyl-CoA + Butanoyl-CoA <=> CoA + 3-Oxohexanoyl-CoA (R01177, EC 2.3.1.9). Catalysed by acetyl-CoA C-acetyltransferase: NRE15_03395, NRE15_04830, NRE15_05430, NRE15_05445, NRE15_10990, NRE15_12110.
Butanoyl-CoA <=> Crotonoyl-CoA. Butanoyl-CoA + FAD <=> FADH2 + Crotonoyl-CoA (R01175, EC 1.3.8.7). Catalysed by acyl-CoA dehydrogenase: NRE15_03405, NRE15_10995.
Crotonoyl-CoA <=> (S)-3-Hydroxybutanoyl-CoA. (S)-3-Hydroxybutanoyl-CoA <=> Crotonoyl-CoA + H2O (R03026, EC 4.2.1.150). Catalysed by short-chain-enoyl-CoA hydratase: NRE15_03400, NRE15_07535, NRE15_11005.
Propenoyl-CoA <=> Propanoyl-CoA. Propanoyl-CoA + NADP+ <=> Propenoyl-CoA + NADPH + H+ (R00919, EC 1.3.1.-). Catalysed by acrylyl-CoA reductase (NADPH): NRE15_01085.
Catechol <=> 2-Hydroxymuconate semialdehyde. Catechol + Oxygen <=> 2-Hydroxymuconate semialdehyde (R00816, EC 1.13.11.2). Catalysed by catechol 2,3-dioxygenase: NRE15_00440.
2-Hydroxymuconate <=> gamma-Oxalocrotonate (R03966, EC 5.3.2.6). Catalysed by 4-oxalocrotonate tautomerase: NRE15_00670.
Acetaldehyde <=> Acetyl-CoA. Acetaldehyde + CoA + NAD+ <=> Acetyl-CoA + NADH + H+ (R00228, EC 1.2.1.10). Catalysed by acetaldehyde dehydrogenase (acetylating): NRE15_10520; acetaldehyde dehydrogenase / alcohol dehydrogenase: adhE (NRE15_02060).
4-Methylcatechol <=> 2-Hydroxy-5-methyl-cis,cis-muconic semialdehyde. 4-Methylcatechol + Oxygen <=> 2-Hydroxy-5-methyl-cis,cis-muconic semialdehyde (R05295, EC 1.13.11.2). Catalysed by catechol 2,3-dioxygenase: NRE15_00440.
2-Hydroxy-5-methyl-cis,cis-muconate <=> 2-Oxo-5-methyl-cis-muconate (R05389, EC 5.3.2.6). Catalysed by 4-oxalocrotonate tautomerase: NRE15_00670.
Pyruvate <=> Phosphoenolpyruvate. ATP + Pyruvate + H2O <=> AMP + Phosphoenolpyruvate + Orthophosphate (R00199, EC 2.7.9.2). Catalysed by pyruvate, water dikinase: NRE15_03095, NRE15_03115.
Pyruvate <=> Phosphoenolpyruvate. ATP + Pyruvate + Orthophosphate <=> AMP + Phosphoenolpyruvate + Diphosphate (R00206, EC 2.7.9.1). Catalysed by pyruvate, orthophosphate dikinase: ppdK (NRE15_04965).
Pyruvate <=> Oxaloacetate. ATP + Pyruvate + HCO3- <=> ADP + Orthophosphate + Oxaloacetate (R00344, EC 6.4.1.1). Catalysed by pyruvate carboxylase: NRE15_07205.
2-Oxoglutarate <=> L-Glutamate. L-Glutamate + NADP+ + H2O <=> 2-Oxoglutarate + Ammonia + NADPH + H+ (R00248, EC 1.4.1.4). Catalysed by glutamate dehydrogenase (NADP+): gdhA (NRE15_00905).
